1386087.3 (emmamglass/PATHGENN): Drug metabolism - cytochrome P450
Organism: Neisseria meningitidis LNP21362
7 reactions and 5 genes.
The model file names no subsystems; reactions are grouped by the subsystem or pathway that their identifiers have in BiGG, VMH, KEGG or MetaCyc, so a group may be only a fragment of its pathway.
Gene identifiers with a prefix, such as calo:Cal7507_4477, appear to be sequence matches in KEGG and can belong to other species.

1. 4-Glutathionyl Cyclophosphamide Hydrolase (rxn11808_c), EC 2.5.1.18
   Aldophosphamide + GSH <=> 4-Glutathionyl cyclophosphamide + H2O  (cytosol)
   Genes: calo:Cal7507_4477 or lss:NCTC12082_02216

2. Demethylcitalopram:Oxygen Oxidoreductase(Deaminating)(Flavin-Containing) (rxn12039_c), EC 1.4.3.4
   Demethylcitalopram + H2O + O2 => Methanamine + Citalopram aldehyde + H2O2  (cytosol)
   Genes: bgz:XH91_30775

3. Citalopram:oxygen oxidoreductase(deaminating)(flavin-containing) (rxn12038_c), EC 1.4.3.4
   Citalopram + H2O + O2 <=> (CH3)2NH + H2O2 + Citalopram aldehyde  (cytosol)
   Genes: bgz:XH91_30775

4. Didemethylcitalopram:Oxygen Oxidoreductase(Deaminating)(Flavin-Containing) (rxn11875_c), EC 1.4.3.4
   Didemethylcitalopram + H2O + O2 => NH3 + H2O2 + Citalopram aldehyde  (cytosol)
   Genes: bgz:XH91_30775

5. 2-phenyl-1,3-propanediol monocarbamate:NAD+ oxidoreductase (rxn11834_c), EC 1.1.1.1
   2-Phenyl-1,3-propanediol monocarbamate + NAD <=> 3-Carbamoyl-2-phenylpropionaldehyde + NADH + H+  (cytosol)
   Genes: nmn:NMCC_0488 or nme:NMB1304

6. 4-hydroxy-5-phenyltetrahydro-1,3-oxazin-2-one:NAD+ oxidoreductase (rxn11838_c), EC 1.1.1.1
   4-Hydroxy-5-phenyltetrahydro-1,3-oxazin-2-one + NAD => 5-Phenyl-1,3-oxazinane-2,4-dione + NADH + H+  (cytosol)
   Genes: nmn:NMCC_0488 or nme:NMB1304

7. alcophosphamide:NAD+ oxidoreductase (rxn11809_c), EC 1.1.1.1
   NADH + H+ + Aldophosphamide <=> Alcophosphamide + NAD  (cytosol)
   Genes: nmn:NMCC_0488 or nme:NMB1304